bin_6 (msysbio/microbetag): Alanine, aspartate and glutamate metabolism
Organism: an organism or community that the file does not name
15 reactions and 23 genes.
The model file names no subsystems; reactions are grouped by the subsystem or pathway that their identifiers have in BiGG, VMH, KEGG or MetaCyc, so a group may be only a fragment of its pathway.

1. Succinate-semialdehyde:NADP+ oxidoreductase (rxn00509_c0), EC 1.2.1.16, 1.2.1.79
   4-Oxobutanoate + H2O + NADP => Succinate + NADPH + 2 H+  (cytosol)
   Genes: bin_6.peg.1681

2. Succinate-semialdehyde:NAD+ oxidoreductase (rxn00508_c0), EC 1.2.1.16, 1.2.1.24
   H2O + NAD + 4-Oxobutanoate => NADH + Succinate + 2 H+  (cytosol)
   Genes: bin_6.peg.2116

3. L-Aspartic acid:oxygen oxidoreductase (deaminating) (rxn00262_c0), EC 1.4.3.16, 1.4.3.2
   H2O + O2 + L-Aspartate => Oxaloacetate + NH3 + H2O2  (cytosol)
   Genes: bin_6.peg.1707

4. L-Aspartate:2-oxoglutarate aminotransferase (rxn00260_c0), EC 2.6.1.1
   2-Oxoglutarate + L-Aspartate <=> L-Glutamate + Oxaloacetate  (cytosol)
   Genes: bin_6.peg.5179 or bin_6.peg.3742 or bin_6.peg.4374 or bin_6.peg.1114

5. L-Glutamate:ammonia ligase (ADP-forming) (rxn00187_c0), EC 6.3.1.2
   NH3 + ATP + L-Glutamate => ADP + Phosphate + L-Glutamine + H+  (cytosol)
   Genes: bin_6.peg.505 or bin_6.peg.4780

6. L-aspartate:L-glutamine amido-ligase (AMP-forming) (rxn00416_c0), EC 6.3.5.4
   H2O + ATP + L-Aspartate + L-Glutamine => AMP + L-Asparagine + PPi + L-Glutamate + 2 H+  (cytosol)

7. L-Glutamate:NAD+ oxidoreductase (deaminating) (rxn00182_c0), EC 1.4.1.2, 1.4.1.3, 1.4.1.4
   H2O + NAD + L-Glutamate <=> NADH + NH3 + 2-Oxoglutarate + H+  (cytosol)
   Genes: bin_6.peg.2886

8. L-Glutamate:NADP+ oxidoreductase (transaminating) (rxn00085_c0), EC 1.4.1.13
   NADP + 2 L-Glutamate <=> NADPH + 2-Oxoglutarate + L-Glutamine + H+  (cytosol)
   Genes: bin_6.peg.1730 and bin_6.peg.1732

9. L-Glutamate:NADP+ oxidoreductase (deaminating) (rxn00184_c0), EC 1.4.1.3, 1.4.1.4
   H2O + NADP + L-Glutamate <=> NADPH + NH3 + 2-Oxoglutarate + H+  (cytosol)
   Genes: bin_6.peg.2860 or bin_6.peg.1730 or bin_6.peg.1732

10. L-Glutamine amidohydrolase (rxn00189_c0), EC 3.5.1.2, 3.5.1.38, 6.3.5.4
   H2O + L-Glutamine => NH3 + L-Glutamate  (cytosol)
   Genes: bin_6.peg.4052 or bin_6.peg.3886 or bin_6.peg.1094 or bin_6.peg.1095 or bin_6.peg.1060

11. L-glutamine:D-fructose-6-phosphate isomerase (deaminating) (rxn00555_c0), EC 2.6.1.16
   L-Glutamine + D-fructose-6-phosphate <=> L-Glutamate + D-Glucosamine phosphate  (cytosol)
   Genes: bin_6.peg.75

12. (S)-1-pyrroline-5-carboxylate:NADP+ oxidoreductase (rxn00504_c0), EC 1.5.1.12
   2 H2O + NADP + 1-Pyrroline-5-carboxylate <=> NADPH + L-Glutamate + H+  (cytosol)
   Genes: bin_6.peg.1391

13. Carbon-dioxide:ammonia ligase (ADP-forming,carbamate-phosphorylating) (rxn00113_c0), EC 6.3.4.16, 6.3.4.16-
   H2O + 2 ATP + CO2 + NH3 => 2 ADP + Phosphate + 3 H+ + Carbamoylphosphate  (cytosol)
   Genes: bin_6.peg.409

14. L-Citrulline:L-aspartate ligase (AMP-forming) (rxn01434_c0), EC 6.3.4.5
   ATP + L-Aspartate + Citrulline => PPi + AMP + 2 H+ + L-Argininosuccinate  (cytosol)
   Genes: bin_6.peg.971

15. 2-(Nomega-L-arginino)succinate arginine-lyase (fumarate-forming) (rxn00802_c0), EC 4.3.2.1
   L-Argininosuccinate <=> L-Arginine + Fumarate  (cytosol)
   Genes: bin_6.peg.5195